One subsystem of AGORA2 Streptococcus pneumoniae GA54354, a genome-scale metabolic model of Streptococcus pneumoniae GA54354, version 2.01: 22 reactions and 15 genes.

reaction | equation | compartment | EC | gene rule | PMID
Carbamoyl-Phosphate Synthase (Glutamine-Hydrolysing) | 2 ATP + L-glutamine + Water + Bicarbonate → 2 ADP + Carbamoyl phosphate + L-glutamate + 2 proton + hydrogenphosphate | cytosol | 6.3.5.5 | 1105115.3.1250_1.peg or 1105115.3.1251_4.peg | -
aspartate carbamoyltransferase | L-aspartate + Carbamoyl phosphate → N-Carbamoyl-L-aspartate + proton + hydrogenphosphate | cytosol | 2.1.3.2 | 1105115.3.1252_5.peg | -
Dihydroorotase | (S)-dihydroorotate + Water ⇌ N-Carbamoyl-L-aspartate + proton | cytosol | 3.5.2.3 | 1105115.3.1145_6.peg | -
CTP Synthase (Glutamine) | ATP + L-glutamine + Water + UTP → ADP + CTP + L-glutamate + 2 proton + hydrogenphosphate | cytosol | 6.3.4.2 | 1105115.3.501_19.peg | -
Fumarate dependent DHORD | (S)-dihydroorotate + Fumarate → Orotate + Succinate | cytosol | 1.3.98.1 | 1105115.3.766_9.peg | -
Orotidine-5-phosphate pyrophosphate phosphoribosyltransferase | Orotate + 5-Phospho-alpha-D-ribose 1-diphosphate → Orotidine 5-phosphate + Diphosphate | cytosol | 2.4.2.10 | 1105115.3.687_13.peg | -
Orotidine-5-Phosphate Decarboxylase | proton + Orotidine 5-phosphate → Carbon dioxide + UMP | cytosol | 4.1.1.23 | 1105115.3.686_14.peg | -
Uridine Kinase (ATP:Uridine) | ATP + Uridine → ADP + proton + UMP | cytosol | 2.7.1.213, 2.7.1.48 | CN62_RS08805 | -
cytidine kinase (dCTP:Cytidine) | Cytidine + dCTP → CMP + dCDP + proton | cytosol | 2.7.1.48 | CN62_RS08805 | -
cytidine kinase (dUTP:Cytidine) | Cytidine + dUTP → CMP + dUDP + proton | cytosol | 2.7.1.48 | CN62_RS08805 | -
cytidine kinase (dATP:Cytidine) | Cytidine + dATP → CMP + dADP + proton | cytosol | 2.7.1.48 | CN62_RS08805 | -
cytidine kinase (dGTP:Cytidine) | Cytidine + dGTP → CMP + dGDP + proton | cytosol | 2.7.1.48 | CN62_RS08805 | -
cytidine kinase (dTTP:Cytidine) | Cytidine + dTTP → CMP + dTDP + proton | cytosol | 2.7.1.48 | CN62_RS08805 | -
uridine kinase (GTP:Uridine) | GTP + Uridine → GDP + proton + UMP | cytosol | 2.7.1.48 | CN62_RS08805 | -
uridine kinase (ITP:Uridine) | ITP(3-) + Uridine → proton + IDP(3-) + UMP | cytosol | 2.7.1.48 | CN62_RS08805 | -
uridine kinase (UTP:Uridine) | Uridine + UTP → proton + UDP + UMP | cytosol | 2.7.1.48 | CN62_RS08805 | -
uridine kinase (dCTP:Uridine) | dCTP + Uridine → dCDP + proton + UMP | cytosol | 2.7.1.48 | CN62_RS08805 | -
uridine kinase (dUTP:Uridine) | dUTP + Uridine → dUDP + proton + UMP | cytosol | 2.7.1.48 | CN62_RS08805 | -
uridine kinase (dATP:Uridine) | dATP + Uridine → dADP + proton + UMP | cytosol | 2.7.1.48 | CN62_RS08805 | -
uridine kinase (dGTP:Uridine) | dGTP + Uridine → dGDP + proton + UMP | cytosol | 2.7.1.48 | CN62_RS08805 | -
uridine kinase (dTTP:Uridine) | dTTP + Uridine → dTDP + proton + UMP | cytosol | 2.7.1.48 | CN62_RS08805 | -
yUMP synthetase | alpha-D-Ribose 5-phosphate + uracil ⇌ Water + Pseudouridine 5-phosphate | cytosol | 4.2.1.70 | (CN62_RS08810 and CN62_RS10485) or (unknown gene and CN62_RS11735 and (CN62_RS04785 or CN62_RS06435) and CN62_RS07645 and unknown genes | -

Genes: 1105115.3.1252_5.peg, 1105115.3.1250_1.peg, 1105115.3.1251_4.peg, 1105115.3.501_19.peg, 1105115.3.766_9.peg, 1105115.3.1145_6.peg, 1105115.3.686_14.peg, 1105115.3.687_13.peg, CN62_RS08805, CN62_RS08810, CN62_RS10485, CN62_RS11735, CN62_RS04785, CN62_RS06435, CN62_RS07645

Subsystem: Pyrimidine synthesis